Valine, leucine and isoleucine degradation in Faecalibacterium prausnitzii
Subsystem of Faecalibacterium_prausnitzii_SL3_3_fna_assembly_RAST_fbamodel_SEED_model (hzauzqy/Exogenous-Nutrients), a genome-scale metabolic model of Faecalibacterium prausnitzii. It holds 5 reactions and 3 genes.
The model file names no subsystems; reactions are grouped by the subsystem or pathway that their identifiers have in BiGG, VMH, KEGG or MetaCyc, so a group may be only a fragment of its pathway.

reaction | equation | compartment | EC | gene rule | PMID
Propanoyl-CoA:carbon-dioxide ligase (ADP-forming) | ATP + H2CO3 + Propionyl-CoA => H+ + ADP + Phosphate + D-methylmalonyl-CoA | cytosol_0 | 6.4.1.3 | COBRAProtein264 [Faecalibacterium_prausnitzii_SL3_3.fna_assembly.RAST.CDS.3230] | -
L-Isoleucine:2-oxoglutarate aminotransferase | 2-Oxoglutarate + L-Isoleucine <=> L-Glutamate + 3MOP | cytosol_0 | 2.6.1.42 | COBRAProtein322 [Faecalibacterium_prausnitzii_SL3_3.fna_assembly.RAST.CDS.1990] | -
L-Valine:2-oxoglutarate aminotransferase | 2-Oxoglutarate + L-Valine <=> L-Glutamate + 3-Methyl-2-oxobutanoate | cytosol_0 | 2.6.1.42, 2.6.1.6 | COBRAProtein322 [Faecalibacterium_prausnitzii_SL3_3.fna_assembly.RAST.CDS.1990] | -
L-Leucine:2-oxoglutarate aminotransferase | 2-Oxoglutarate + L-Leucine <=> L-Glutamate + 4MOP | cytosol_0 | 2.6.1.42, 2.6.1.6, 2.6.1.67 | COBRAProtein322 [Faecalibacterium_prausnitzii_SL3_3.fna_assembly.RAST.CDS.1990] | -
acetyl CoA propanoyl CoA 2 C acetyltransferase | Acetyl-CoA + Propionyl-CoA <=> CoA + 2-Methylacetoacetyl-CoA | cytosol_0 | 2.3.1.16, 2.3.1.9 | COBRAProtein20 [Faecalibacterium_prausnitzii_SL3_3.fna_assembly.RAST.CDS.3171] | -